One subsystem of newmethylococcus (xinlia/BuildGEM), a genome-scale metabolic model of an organism or community that the file does not name: 17 reactions and 9 genes.

reaction | equation | compartment | EC | gene rule | PMID
(R)-2,3-Dihydroxy-3-methylpentanoate hydro-lyase | (2R,3R)-2,3-Dihydroxy-3-methylpentanoate => H2O + (3S)-3-Methyl-2-oxopentanoate | cytoplasm | 4.2.1.9 | MCA2082 | -
(R)-2,3-Dihydroxy-3-methylpentanoate:NADP+ oxidoreductase (isomerizing) | NADP+ + (2R,3R)-2,3-Dihydroxy-3-methylpentanoate <=> Hydron + Reduced nicotinamide adenine dinucleotide phosphate + (R)-3-Hydroxy-3-methyl-2-oxopentanoate | cytoplasm | 1.1.1.86 | MCA2272 | -
(R)-2,3-Dihydroxy-3-methylbutanoate:NADP+ oxidoreductase (isomerizing) | NADP+ + (2R)-2,3-Dihydroxy-3-methylbutanoate <=> Hydron + Reduced nicotinamide adenine dinucleotide phosphate + 2-Oxo-3-hydroxyisovalerate | cytoplasm | 1.1.1.86 | MCA2272 | -
(2R,3S)-3-isopropylmalate:NAD+ oxidoreductase | NAD+ + 2-D-threo-Hydroxy-3-carboxy-isocaproate <=> Hydron + Reduced nicotinamide adenine dinucleotide + 3-Carboxy-4-methyl-2-oxopentanoate; | cytoplasm | 1.1.1.85 | MCA2063 | -
2-Oxo-4-methyl-3-carboxypentanoate decarboxylation | 3-Carboxy-4-methyl-2-oxopentanoate; => CO2 + 2-Oxoisocaproate | cytoplasm | 1.1.1.85 | MCA2063 | -
(S)-2-Acetolactate methylmutase | (2S)-2-Hydroxy-2-methyl-3-oxobutanoate <=> 2-Oxo-3-hydroxyisovalerate | cytoplasm | 1.1.1.86 | MCA2272 | -
(S)-2-Aceto-2-hydroxybutanoate:NADP+ oxidoreductase (isomerizing) | (S)-2-Hydroxy-2-ethyl-3-oxobutanoate <=> (R)-3-Hydroxy-3-methyl-2-oxopentanoate | cytoplasm | 1.1.1.86 | MCA2272 | -
(R)-2,3-Dihydroxy-3-methylbutanoate hydro-lyase | (2R)-2,3-Dihydroxy-3-methylbutanoate <=> H2O + 2-Keto-3-methylbutyric acid | cytoplasm | 4.2.1.9 | MCA2082 | -
acetyl-CoA:3-methyl-2-oxobutanoate C-acetyltransferase (thioester-hydrolysing, carboxymethyl-forming); | H2O + Acetyl coenzyme A + 2-Keto-3-methylbutyric acid => CoA + 3-Carboxy-3-hydroxyisocaproate | cytoplasm | 2.3.3.13 | MCA2275 | -
2-Isopropylmalate hydro-lyase | 3-Carboxy-3-hydroxyisocaproate <=> H2O + 2-Isopropylmaleate | cytoplasm | 4.2.1.33 | MCA2065 and MCA2064 | -
3-Isopropylmalate hydro-lyase | 2-D-threo-Hydroxy-3-carboxy-isocaproate <=> H2O + 2-Isopropylmaleate | cytoplasm | 4.2.1.33 | MCA2065 and MCA2064 | -
L-Valine:pyruvate aminotransferase | pyruvic acid + L-Valine <=> L-Alanine + 2-Keto-3-methylbutyric acid | cytoplasm | 2.6.1.66 | - | -
(R)-2-Methylmalate hydro-lyase (2-methylmaleate-forming) | D-Citramalate => H2O + Methylmaleic acid | cytoplasm | 4.2.1.35 | MCA2065 and MCA2064 | -
2-methylmaleate hydratase; | H2O + Methylmaleic acid => D-erythro-3-Methylmalate; | cytoplasm | 4.2.1.35 | MCA2065 and MCA2064 | -
(2R,3S)-3-methylmalate:NAD+ oxidoreductase | NAD+ + D-erythro-3-Methylmalate; => Hydron + CO2 + Reduced nicotinamide adenine dinucleotide + Alpha-Ketobutyrate | cytoplasm | 1.1.1.85 | MCA2063 | -
pyruvate:2-oxobutanoate acetaldehydetransferase (decarboxylating) | Alpha-Ketobutyrate + pyruvic acid => CO2 + (S)-2-Hydroxy-2-ethyl-3-oxobutanoate | cytoplasm | 2.2.1.6 | (MCA1837 or MCA2270) and MCA2271 | -
pyruvate:pyruvate acetaldehydetransferase (decarboxylating); | 2 pyruvic acid <=> CO2 + (2S)-2-Hydroxy-2-methyl-3-oxobutanoate | cytoplasm | 2.2.1.6 | (MCA1837 or MCA2270) and MCA2271 | -

Genes: MCA1837, MCA2270, MCA2271, MCA2272, MCA2082, MCA2063, MCA2065, MCA2064, MCA2275

Subsystem: Valine, leucine and isoleucine biosynthesis